One subsystem of Microcystis_aeruginosa_SPC_777_net_KBase_model (jackmeersman/ComputationalBiologyResearch), a genome-scale metabolic model of Microcystis aeruginosa: 21 reactions and 29 genes.
The model file names no subsystems; reactions are grouped by the subsystem or pathway that their identifiers have in BiGG, VMH, KEGG or MetaCyc, so a group may be only a fragment of its pathway.

1. acetyl CoA L serine O acetyltransferase, EC 2.3.1.30
   Acetyl-CoA + L-Serine -> CoA + O-Acetyl-L-serine  (cytosol_0)
   Genes: kb|g.32213.CDS.164 or kb|g.32213.CDS.2956

2. O3 acetyl L serine hydrogen sulfide 2 amino 2 carboxyethyltransferase, EC 2.5.1.47, 2.5.1.65
   H2S + O-Acetyl-L-serine -> Acetate + L-Cysteine  (cytosol_0)
   Genes: ((kb|g.32213.CDS.3019 or kb|g.32213.CDS.2159 or kb|g.32213.CDS.481)) or ((kb|g.32213.CDS.1318))

3. O4 succinyl L homoserine hydrogen sulfide S 3 amino 3 carboxypropyltransferase, EC 2.5.1.-, 2.5.1.48
   H2S + O-Succinyl-L-homoserine -> Succinate + Homocysteine  (cytosol_0)
   Genes: kb|g.32213.CDS.3283

4. 5-Methyltetrahydrofolate:L-homocysteine S-methyltransferase, EC 2.1.1.13
   Homocysteine + 5-Methyltetrahydrofolate <-> L-Methionine + Tetrahydrofolate  (cytosol_0)
   Genes: kb|g.32213.CDS.2755

5. ATP L methionine S adenosyltransferase, EC 2.5.1.6
   H2O + ATP + L-Methionine -> Phosphate + PPi + S-Adenosyl-L-methionine + H+  (cytosol_0)
   Genes: kb|g.32213.CDS.2276

6. S adenosyl L methionine carboxy lyase 5 deoxy 5 adenosyl3 aminopropylmethylsulfonium forming, EC 4.1.1.50
   S-Adenosyl-L-methionine + H+ -> CO2 + S-Adenosylmethioninamine  (cytosol_0)
   Genes: kb|g.32213.CDS.4553

7. S-Adenosylmethioninamine:putrescine 3-aminopropyltransferase, EC 2.5.1.16
   Putrescine + S-Adenosylmethioninamine -> H+ + 5-Methylthioadenosine + Spermidine  (cytosol_0)
   Genes: kb|g.32213.CDS.4120

8. S methyl 5 thioadenosine phosphate S methyl 5 thio alpha D ribosyl transferase, EC 2.4.2.28
   Phosphate + 5-Methylthioadenosine <-> Adenine + methylthioribose-1-phosphate  (cytosol_0)
   Genes: kb|g.32213.CDS.4634

9. 5-Methylthio-5-deoxy-D-ribose-1-phosphate ketol-isomerase, EC 5.3.1.23
   methylthioribose-1-phosphate <-> methylthioribulose-1-phosphate  (cytosol_0)
   Genes: kb|g.32213.CDS.5341

10. S-Methyl-5-thio-D-ribulose-1-phosphate hydro-lyase, EC 4.2.1.109
   methylthioribulose-1-phosphate -> H2O + 2,3-diketo5-methylthio-1-phosphopentane  (cytosol_0)
   Genes: kb|g.32213.CDS.870 or kb|g.32213.CDS.968

11. 2 3 diketo 5 methylthiopentyl 1 phosphate keto enol isomerase, EC 3.1.3.77, 5.3.2.5
   2,3-diketo5-methylthio-1-phosphopentane <-> 2-Hydroxy-3-keto-5-methylthiopentenyl-1-phosphate  (cytosol_0)
   Genes: kb|g.32213.CDS.3747 or kb|g.32213.CDS.2244

12. 2 hydroxy 5 methylthio 3 oxopent 1 enyl phosphate phosphohydrolase, EC 3.1.3.77, 3.1.3.87
   H2O + 2-Hydroxy-3-keto-5-methylthiopentenyl-1-phosphate -> Phosphate + 1,2-dihydroxy-3-keto-5-methylthiopentene  (cytosol_0)
   Genes: kb|g.32213.CDS.5644

13. 1 2 dihydroxy 5 methylthiopent 1 en 3 one oxygen oxidoreductase formate forming, EC 1.13.11.54
   O2 + 1,2-dihydroxy-3-keto-5-methylthiopentene -> Formate + 2 H+ + 4-methylthio 2-oxobutyrate  (cytosol_0)
   Genes: kb|g.32213.CDS.3818

14. L-methionine:oxidized-thioredoxin S-oxidoreductase, EC 1.8.4.13, 1.8.4.14
   H2O + L-Methionine + trdox <-> L-Methionine S-oxide + trdrd  (cytosol_0)
   Genes: kb|g.32213.CDS.4157 or kb|g.32213.CDS.3404

15. O acetyl L homoserine acetate lyase L homocysteine forming
   H2S2O3 + O-Acetyl-L-homoserine + trdrd -> Acetate + H+ + Sulfite + Homocysteine + trdox  (cytosol_0)
   Genes: kb|g.32213.CDS.3283

16. 3-Mercaptopyruvate:cyanide sulfurtransferase, EC 2.8.1.2
   Sulfite + Mercaptopyruvate <-> Pyruvate + H2S2O3  (cytosol_0)
   Genes: kb|g.32213.CDS.5370

17. 3-sulfolactate bisulfite-lyase, EC 4.4.1.24
   3-Sulfolactate <-> Pyruvate + Sulfite  (cytosol_0)
   Genes: kb|g.32213.CDS.4758 or kb|g.32213.CDS.4233

18. S-Adenosyl-L-homocysteine hydrolase, EC 3.3.1.1
   H2O + S-Adenosyl-homocysteine <-> Homocysteine + Adenosine  (cytosol_0)
   Genes: kb|g.32213.CDS.3638 or kb|g.32213.CDS.2521

19. Acetyl-CoA:L-homoserine O-acetyltransferase, EC 2.3.1.31
   Acetyl-CoA + L-Homoserine -> CoA + O-Acetyl-L-homoserine  (cytosol_0)
   Genes: ((kb|g.32213.CDS.3709)) or ((kb|g.32213.CDS.1230))

20. O acetyl L homoserine hydrogen sulfide S 3 amino 3 carboxypropyltransferase, EC 2.5.1.49, 4.2.99.10
   H2S + O-Acetyl-L-homoserine -> Acetate + Homocysteine  (cytosol_0)
   Genes: kb|g.32213.CDS.3283

21. 3-Mercaptolactate:NAD+ oxidoreductase, EC 1.1.1.27
   NAD + 3-Mercaptolactate <-> NADH + H+ + Mercaptopyruvate  (cytosol_0)
   Genes: kb|g.32213.CDS.5562

Subsystem: Cysteine and methionine metabolism